One subsystem of SRR9274944.asm1 (Gibbons-Lab/2021_microbiome_course_data), a genome-scale metabolic model of an organism or community that the file does not name: 41 reactions and 24 genes.
The model file names no subsystems; reactions are grouped by the subsystem or pathway that their identifiers have in BiGG, VMH, KEGG or MetaCyc, so a group may be only a fragment of its pathway.

reaction | equation | compartment | EC | gene rule | PMID
2-Acetolactate methylmutase | (S)-2-Acetolactate -> 2-Oxo-3-hydroxyisovalerate | cytosol | - | k141_16_71 | -
(R)-2,3-Dihydroxy-3-methylbutanoate:NADP+ oxidoreductase | (R)-2,3-Dihydroxy-3-methylbutanoate + Nicotinamide adenine dinucleotide phosphate <-> 2-Oxo-3-hydroxyisovalerate + H+ + Nicotinamide adenine dinucleotide phosphate - reduced | cytosol | - | k141_16_71 | -
2 methylbutanal dehydrogenase acid forming | 2 methylbutyraldehyde + H2O + Nicotinamide adenine dinucleotide <-> 2 methyl butanoic acid + 2 H+ + Nicotinamide adenine dinucleotide - reduced | cytosol | - | - | -
Acetolactate synthase | (S)-2-Acetolactate + Thiamine diphosphate <-> Hydroxy ethyl Thiamin diphosphate + Pyruvate | cytosol | 2.2.1.6 | k141_10_170 | -
O3-Acetyl-L-serine acetate-lyase (adding hydrogen sulfide) | O-Acetyl-L-serine + Reduced thioredoxin + Thiosulfate -> Acetate + L-Cysteine + Sulfite + Oxidized thioredoxin + H+ | cytosol | - | k141_25_190 | -
Aspartate transaminase | 2-Oxoglutarate + L-Cysteine -> L-Glutamate + Mercaptopyruvate | cytosol | - | k141_10_146 | -
Aminopeptidase | Ala L glu L + H2O <-> L-Alanine + L-Glutamate | cytosol | - | k141_28_253 | -
L-alanine dehydrogenase | L-Alanine + H2O + Nicotinamide adenine dinucleotide -> H+ + Nicotinamide adenine dinucleotide - reduced + Ammonium + Pyruvate | cytosol | 1.4.1.1 | k141_18_129 | -
Aminopeptidase | Ala L asp L + H2O <-> L-Alanine + L-Aspartate | cytosol | - | k141_28_253 | -
Aminopeptidase | H2O + H+ + Met L ala L C8H16N2O3S <-> L-Alanine + L-Methionine | cytosol | - | k141_28_253 | -
Aminopeptidase | Gly asp L + H2O <-> L-Aspartate + Glycine | cytosol | - | k141_28_253 | -
Argininosuccinate synthase, reversible | L-Aspartate + ATP + L-Citrulline -> AMP + N(omega)-(L-Arginino)succinate + Diphosphate + H+ | cytosol | - | k141_28_23 | -
Aminopeptidase | Gly asn L + H2O <-> L-Asparagine + Glycine | cytosol | - | k141_28_253 | -
Aminopeptidase | Gly glu L + H2O <-> L-Glutamate + Glycine | cytosol | - | k141_28_253 | -
Ornithine transacetylase | N2-Acetyl-L-ornithine + L-Glutamate <-> N-Acetyl-L-glutamate + Ornithine | cytosol | 2.3.1.35 | k141_28_28 | -
Ornithine carbamoyltransferase | Carbamoyl phosphate + Ornithine <-> L-Citrulline + H+ + Phosphate | cytosol | - | k141_28_25 | -
Aminopeptidase | Gly pro L C7H12N2O3 + H2O -> Glycine + H+ + L-Proline | cytosol | - | k141_28_253 | -
Aminopeptidase | H2O + Proline-histidine-glutamine tripeptide -> L-Glutamate + L-Histidine + L-Proline | cytosol | - | k141_28_253 | -
Aminopeptidase | H2O + Serine-glutamine-glycine tripeptide -> L-Glutamate + Glycine + L-Serine | cytosol | - | k141_28_253 | -
Carbamoyl-phosphate synthase (glutamine-hydrolysing) | 2 ATP + L-Glutamine + H2O + Bicarbonate -> 2 ADP + Carbamoyl phosphate + L-Glutamate + 2 H+ + Phosphate | cytosol | - | k141_25_140 and k141_25_141 | -
Chorismate synthase | 5-O-(1-Carboxyvinyl)-3-phosphoshikimate -> Chorismate + Phosphate | cytosol | - | k141_18_108 | -
Cystathionine gamma-lyase | O-Acetyl-L-serine + L-Homocysteine -> Acetate + L-Cystathionine + H+ | cytosol | - | k141_25_189 | -
3-dehydroquinate synthase | 2-Dehydro-3-deoxy-D-arabino-heptonate 7-phosphate -> 3-Dehydroquinate + Phosphate | cytosol | - | k141_18_109 | -
Homoserine kinase | ATP + L-Homoserine -> ADP + O-Phospho-L-homoserine + H+ | cytosol | - | k141_5_27 | -
3-isopropylmalate dehydrogenase | 3-Carboxy-2-hydroxy-4-methylpentanoate + Nicotinamide adenine dinucleotide -> (2S)-2-isopropyl-3-oxosuccinate + H+ + Nicotinamide adenine dinucleotide - reduced | cytosol | - | k141_3_5 | -
(2S)-2-isopropyl-3-oxosuccinate decarboxylation (spontaneous) | (2S)-2-isopropyl-3-oxosuccinate + H+ -> 4-Methyl-2-oxopentanoate + CO2 | cytosol | - | - | -
L-Histidinol NAD oxidoreductase | L-Histidinol + Nicotinamide adenine dinucleotide -> H+ + L-Histidinal + Nicotinamide adenine dinucleotide - reduced | cytosol | - | k141_28_304 | -
L-Histidinal NAD oxidoreductase | H2O + L-Histidinal + Nicotinamide adenine dinucleotide -> 2 H+ + L-Histidine + Nicotinamide adenine dinucleotide - reduced | cytosol | - | k141_28_304 | -
5-methyltetrahydropteroyltriglutamate methyltransferase | S-Adenosyl-L-homocysteine + H+ + 5 Methyltetrahydropteroyltri L glutamate C25H36N8O12 <-> S-Adenosyl-L-methionine + Tetrahydropteroyltri L glutamate C24H34N8O12 | cytosol | - | k141_18_163 | -
Pyridoxal-5-phosphate synthase | Glyceraldehyde 3-phosphate + L-Glutamine + Alpha-D-Ribose 5-phosphate -> L-Glutamate + 3 H2O + H+ + Phosphate + Pyridoxal 5'-phosphate | cytosol | - | k141_5_18 and k141_5_19 | -
Pyridoxal-5-phosphate synthase | Glyceraldehyde 3-phosphate + L-Glutamine + D-Ribulose 5-phosphate -> L-Glutamate + 3 H2O + H+ + Phosphate + Pyridoxal 5'-phosphate | cytosol | - | k141_5_18 and k141_5_19 | -
Phosphoribosyl-ATP pyrophosphatase | H2O + 1-(5-Phosphoribosyl)-ATP -> Diphosphate + 1-(5-Phosphoribosyl)-AMP + H+ | cytosol | - | k141_18_194 | -
2 oxobutanoyl coa phosphotransacetylation | 2-Methylbutanoyl-CoA + Phosphate -> 2 methylbutanoyl p + Coenzyme A | cytosol | - | k141_18_91 | -
2 methylbutanoyl p acyl kinase | 2 methylbutanoyl p + ADP -> 2 methyl butanoic acid + ATP | cytosol | - | k141_18_92 | -
Isovaleryl coa phosphotransacetylation | Isovaleryl-CoA + Phosphate -> Coenzyme A + Isovaleryl phosphate | cytosol | - | k141_18_91 | -
Isovaleryl p acyl kinase | ADP + Isovaleryl phosphate -> 3 methylbutanoic acid + ATP | cytosol | - | k141_18_92 | -
Isobutyryl phosphotransacetylase | Isobutyryl-CoA + Phosphate -> Coenzyme A + Isobutyryl phosphate | cytosol | - | k141_18_91 | -
Isobutyryl p acyl kinase | ADP + Isobutyryl phosphate -> 2 methylpropanoic acid + ATP | cytosol | - | k141_18_92 | -
2 methylpropanoic acid transport H symport | 2 methylpropanoic acid [cytosol] + H+ [cytosol] <-> 2 methylpropanoic acid [extracellular space] + H+ [extracellular space] | several | - | - | -
Phospho-threonine phosphatase | H2O + L-Threonine O-3-phosphate <-> Phosphate + L-Threonine | cytosol | - | k141_16_114 | -
Phenylpyruvate oxidation chemical | O2 + Phenylpyruvate -> Benzaldehyde + H+ + Oxalate | cytosol | - | - | -

Subsystem: Amino Acid Metabolism